Sulfur cycle - Bacillus spizizenii T30
KEGG pathway bit01320
Organism: Bacillus spizizenii T30 (Prokaryotes > Bacteria > Bacilli > Bacillus)
The steps and any description are KEGG's general ones. This genome's genes are matched to them by orthology.
Class: Pathway map

Assimilatory sulfate reduction, sulfate => H2S (module M00176, complete in this genome):
1. Sulfate => Adenylyl sulfate. ATP + Sulfate <=> Diphosphate + Adenylyl sulfate (R00529, EC 2.7.7.4). Catalysed by sulfate adenylyltransferase: sat (BIS30_16170), sat (BIS30_18640).
2. Adenylyl sulfate => 3'-Phosphoadenylyl sulfate. ATP + Adenylyl sulfate <=> ADP + 3'-Phosphoadenylyl sulfate (R00509, EC 2.7.1.25). Catalysed by adenylylsulfate kinase: BIS30_16165, BIS30_18645.
3. 3'-Phosphoadenylyl sulfate => Sulfite. Thioredoxin + 3'-Phosphoadenylyl sulfate <=> Thioredoxin disulfide + Sulfite + Adenosine 3',5'-bisphosphate (R02021, EC 1.8.4.8). Catalysed by phosphoadenosine phosphosulfate reductase: BIS30_16175, BIS30_18630.
4. Sulfite => Hydrogen sulfide. Hydrogen sulfide + 3 NADP+ + 3 H2O <=> Sulfite + 3 NADPH + 3 H+ (R00858, EC 1.8.1.2). Catalysed by sulfite reductase (NADPH) flavoprotein alpha-component: BIS30_06345; sulfite reductase (NADPH) hemoprotein beta-component: BIS30_06340.

Further reactions:
Hydrogen sulfide => L-Cysteine. O-Acetyl-L-serine + Hydrogen sulfide <=> L-Cysteine + Acetate (R00897, EC 2.5.1.47). Catalysed by cysteine synthase: BIS30_04365, BIS30_10790.

Modules complete in this genome:
Cysteine biosynthesis, serine => cysteine (M00021)
Assimilatory sulfate reduction, sulfate => H2S (M00176)
